AraGEM2010_copy (LucianaMartins26/DielModels): Glyoxylate and dicarboxylate metabolism
Organism: Arabidopsis thaliana
20 reactions and 16 genes.
The model file names no subsystems; reactions are grouped by the subsystem or pathway that their identifiers have in BiGG, VMH, KEGG or MetaCyc, so a group may be only a fragment of its pathway.

reaction | equation | compartment | EC | gene rule | PMID
R00021_p_Day: glutamate synthase, chloroplast (GLU2) / ferredoxin-dependent glutamate synthase (Fd-GOGAT 2) | 2-Oxoglutarate_p + L-Glutamine_p + 2 Reduced ferredoxin → 2 L-Glutamate_p + 2 Oxidized ferredoxin | p_Day | - | GLU2 or GLU1 | -
R00479_x_Day: isocitrate lyase, putative | Isocitrate_x → Glyoxylate + Succinate_x | x_Day | - | ICL | -
R00519_x_Day: formate dehydrogenase (FDH) | Formate + NAD+_x ⇌ CO2 + H+_x + NADH_x | x_Day | - | FDH | -
R00944_c_Day: formyltetrahydrofolate deformylase, putative | 10-Formyltetrahydrofolate + H2O_c → Formate + Tetrahydrofolate | c_Day | - | AT4G17360 | -
R01221_c_Day: aminomethyltransferase, putative | Glycine_c + NAD+ + Tetrahydrofolate ⇌ 5,10-Methylenetetrahydrofolate + CO2_c + H+_c + NADH + NH3_c | c_Day | - | AT1G11860 | -
R01221_m_Day: glycine decarboxylase | Glycine_m + NAD+ + Tetrahydrofolate → 5,10-Methylenetetrahydrofolate + CO2_m + H+_m + NADH + NH3_m | m_Day | - | AT1G11860 | - Closed in the default model.
R03140_p_Day: ribulose bisphosphate carboxylase small chain 1A / RuBisCO small subunit 1A (RBCS-1A) (ATS1A) | D-Ribulose 1,5-bisphosphate + Oxygen_p → 2-Phosphoglycolate + 3-Phospho-D-glycerate_p | p_Day | - | rbcL or RBCS1A or RBCS3B or RBCS2B or RBCS1B | -
R01334_p_Day: phosphoglycolate phosphatase | 2-Phosphoglycolate + H2O_p → Glycolate_p + Orthophosphate_p | p_Day | - | - | -
R00021_p_Night: glutamate synthase, chloroplast (GLU2) / ferredoxin-dependent glutamate synthase (Fd-GOGAT 2) | 2-Oxoglutarate_p + L-Glutamine_p + 2 Reduced ferredoxin → 2 L-Glutamate_p + 2 Oxidized ferredoxin | p_Night | - | GLU2 or GLU1 | -
R00479_x_Night: isocitrate lyase, putative | Isocitrate_x → Glyoxylate + Succinate_x | x_Night | - | ICL | -
R00519_x_Night: formate dehydrogenase (FDH) | Formate + NAD+_x ⇌ CO2 + H+_x + NADH_x | x_Night | - | FDH | -
R00944_c_Night: formyltetrahydrofolate deformylase, putative | 10-Formyltetrahydrofolate + H2O_c → Formate + Tetrahydrofolate | c_Night | - | AT4G17360 | -
R01221_c_Night: aminomethyltransferase, putative | Glycine_c + NAD+ + Tetrahydrofolate ⇌ 5,10-Methylenetetrahydrofolate + CO2_c + H+_c + NADH + NH3_c | c_Night | - | AT1G11860 | -
R01221_m_Night: glycine decarboxylase | Glycine_m + NAD+ + Tetrahydrofolate → 5,10-Methylenetetrahydrofolate + CO2_m + H+_m + NADH + NH3_m | m_Night | - | AT1G11860 | - Closed in the default model.
R03140_p_Night: ribulose bisphosphate carboxylase small chain 1A / RuBisCO small subunit 1A (RBCS-1A) (ATS1A) | D-Ribulose 1,5-bisphosphate + Oxygen_p → 2-Phosphoglycolate + 3-Phospho-D-glycerate_p | p_Night | - | rbcL or RBCS1A or RBCS3B or RBCS2B or RBCS1B | -
R01334_p_Night: phosphoglycolate phosphatase | 2-Phosphoglycolate + H2O_p → Glycolate_p + Orthophosphate_p | p_Night | - | - | -
R00475_x_Day: (S)-2-hydroxy-acid oxidase, peroxisomal, putative / glycolate oxidase, putative / short chain alpha-hydroxy acid oxidase, putative | Glycolate_x + Oxygen_x → Glyoxylate + H2O2_x | x_Day | - | GOX2 or GOX3 | -
R00009_x_Day: CAT3 | 2 H2O2_x → 2 H2O_x + Oxygen_x | x_Day | - | CAT3 or CAT1 or CAT2 | -
R00475_x_Night: (S)-2-hydroxy-acid oxidase, peroxisomal, putative / glycolate oxidase, putative / short chain alpha-hydroxy acid oxidase, putative | Glycolate_x + Oxygen_x → Glyoxylate + H2O2_x | x_Night | - | GOX2 or GOX3 | -
R00009_x_Night: CAT3 | 2 H2O2_x → 2 H2O_x + Oxygen_x | x_Night | - | CAT3 or CAT1 or CAT2 | -

Genes: GLU2, GLU1, GOX2, GOX3, ICL, FDH, AT4G17360, AT1G11860, rbcL, RBCS1A, RBCS3B, RBCS2B, RBCS1B, CAT3, CAT1, CAT2